Clostridium thermocellum DSM1313 (TrinhLab/ctherm-gem): genome-scale metabolic model of Acetivibrio thermocellus
File iAT601_CB.xml in the GitHub repository TrinhLab/ctherm-gem.

The model has 872 reactions, 904 metabolites and 601 genes. Metabolites by compartment: cytosol 846, extracellular 57, eq 1.

Subsystems (reactions, genes):
- Reactions with no subsystem: 81, 86
- Purine metabolism: 60, 49
- Transport between c and e: 56, 50
- Pyrimidine metabolism: 55, 33
- Exchange and demand reactions: 51, 0
- Fatty acid biosynthesis: 35, 10
- Cysteine and methionine metabolism: 26, 26
- Amino sugar and nucleotide sugar metabolism: 24, 23
- Glycolysis / Gluconeogenesis: 23, 43
- Porphyrin and chlorophyll metabolism: 21, 38
- Phenylalanine, tyrosine and tryptophan biosynthesis: 19, 19
- Valine, leucine and isoleucine biosynthesis: 19, 13
- Aminoacyl-tRNA biosynthesis: 18, 23
- Arginine and proline metabolism: 16, 17
- Glycine, serine and threonine metabolism: 16, 15
- Terpenoid backbone biosynthesis: 16, 12
- Pantothenate and CoA biosynthesis: 13, 11
- Fructose and mannose metabolism: 13, 13
- One carbon pool by folate: 13, 7
- Histidine metabolism: 13, 14
- Nicotinate and nicotinamide metabolism: 12, 10
- Valine, leucine and isoleucine degradation: 12, 5
- Alanine, aspartate and glutamate metabolism: 11, 18
- Folate biosynthesis: 11, 8
- Lysine biosynthesis: 11, 12
- Selenocompound metabolism: 11, 11
- Peptidoglycan biosynthesis: 10, 4
- Phenylalanine metabolism: 9, 11
- Propanoate metabolism: 9, 19
- Riboflavin metabolism: 8, 6
- Pyruvate metabolism: 7, 7
- Citrate cycle (TCA cycle): 7, 9
- Pentose phosphate pathway: 7, 9
- Limonene and pinene degradation: 7, 8
- Thiamine metabolism: 6, 7
- Glycerolipid metabolism: 6, 6
- Galactose metabolism: 6, 5
- Naphthalene degradation: 6, 4
- Redox metabolism: 5, 19
- Pentose and glucuronate interconversions: 5, 3
- Glycerophospholipid metabolism: 5, 3
- Cellulose Metabolism: 5, 2
- Biotin metabolism: 5, 6
- Butanoate metabolism: 5, 8
- Fatty acid elongation: 5, 1
- Vitamin B6 metabolism: 5, 3
- Streptomycin biosynthesis: 4, 7
- Sulfur metabolism: 4, 9
- Fatty acid metabolism: 4, 3
- Tropane, piperidine and pyridine alkaloid biosynthesis: 4, 5
- Pyruvate Metabolism: 3, 4
- Glutathione metabolism: 3, 2
- beta-Alanine metabolism: 3, 3
- Tryptophan metabolism: 3, 2
- D-Glutamine and D-glutamate metabolism: 3, 3
- Benzoate degradation: 3, 3
- Drug metabolism - other enzymes: 3, 3
- Methane metabolism: 3, 4
- Starch and sucrose metabolism: 2, 4
- Nitrogen metabolism: 2, 4
- D-Alanine metabolism: 2, 3
- Lysine degradation: 2, 3
- Glyoxylate and dicarboxylate metabolism: 2, 2
- Penicillin and cephalosporin biosynthesis: 2, 1
- Phenylpropanoid biosynthesis: 2, 4
- Aminobenzoate degradation: 2, 5
- Chloroalkane and chloroalkene degradation: 2, 4
- Atrazine degradation: 2, 1
- Bisphenol degradation: 2, 4
- Caprolactam degradation: 2, 5
- Biosynthesis of unsaturated fatty acids: 2, 2
- C5-Branched dibasic acid metabolism: 1, 3
- Taurine and hypotaurine metabolism: 1, 1
- Glutamate Metabolism: 1, 2
- Tyrosine, Tryptophan, and Phenylalanine Metabolism: 1, 6
- Fatty Acid Metabolism: 1, 1
- Biosynthesis of 12-, 14- and 16-membered macrolides: 1, 1
- Glycolysis/Gluconeogenesis: 1, 3
- Sugar Metabolism: 1, 1
- Cysteine Metabolism: 1, 2
- N-Glycan biosynthesis: 1, 3
- Zeatin biosynthesis: 1, 1
- Methionine Metabolism: 1, 3
- Sphingolipid metabolism: 1, 1
- Tyrosine metabolism: 1, 1
- Cyanoamino acid metabolism: 1, 3
- Ethylbenzene degradation: 1, 1
- Toluene degradation: 1, 1
- Ubiquinone and other terpenoid-quinone biosynthesis: 1, 1
- Nitrotoluene degradation: 1, 9
- Geraniol degradation: 1, 1
- Fatty acid synthesis: 1, 0
- L-threonine biosynthesis: 1, 1